Cysteine metabolism in Pseudomonas aeruginosa PAO1
Subsystem of pseudomodel (karthik1290/Metrec), a genome-scale metabolic model of Pseudomonas aeruginosa PAO1. It holds 3 reactions and 3 genes.

1. O-acetylhomoserine (thiol)-lyase (AHSERL), EC 4.2.99.10
   O-Acetyl-L-homoserine + Methanethiol => H+ + Acetate + L-Methionine  (cytoplasm or cytosol)
   Genes: metY

2. Cysteinyl-tRNA synthetase (CYSTRS), EC 6.1.1.16
   ATP + L-Cysteine + tRNA(Cys) => AMP + Diphosphate + L-Cysteinyl-tRNA(Cys)  (cytoplasm or cytosol)
   Genes: cysS

3. cystathionine b-synthase (CYSTS), EC 4.2.1.22
   L-Homocysteine + L-Serine => H2O + L-Cystathionine  (cytoplasm or cytosol)
   Genes: PA0399